One subsystem of 1167628.4 (emmamglass/ProbioticsAndWomensHealth), a genome-scale metabolic model of Actinomyces massiliensis 4401292: 20 reactions and 31 genes.
The model file names no subsystems; reactions are grouped by the subsystem or pathway that their identifiers have in BiGG, VMH, KEGG or MetaCyc, so a group may be only a fragment of its pathway.
The model names genes by KEGG entries, such as cgt:cgR_2694. These are probably homologs, not this organism's own genes.

1. Mannose-1-Phosphate Guanylyltransferase, EC 2.7.7.13
   D-Mannose1-phosphate + GTP → GDP-mannose + PPi  (cytosol)
   Genes: cgt:cgR_2694 or ard:AXF14_07910

2. Protein-N(pai)-phosphohistidine:sugar N(pai)-phosphotransferase, EC 2.7.1.69
   beta-D-Mannose + Protein N-pros-phosphohistidine ⇌ D-mannose-6-phosphate + Protein histidine  (cytosol)
   Genes: acq:AM609_00080 or acq:AM609_00075 or ahw:NCTC11636_02035 or acq:AM609_00065

3. D-Mannose 6-phosphate 1,6-phosphomutase, EC 5.4.2.8
   D-Mannose1-phosphate ⇌ D-mannose-6-phosphate  (cytosol)
   Genes: ahw:NCTC11636_00156 or ard:AXF14_07980

4. D-mannose-6-phosphate aldose-ketose-isomerase, EC 5.3.1.8
   D-mannose-6-phosphate ⇌ 6-O-phosphonato-beta-D-fructofuranose  (cytosol)
   Genes: acq:AM609_09990

5. Diphosphate:Beta-D-Fructose-6-Phosphate 1-Phosphotransferase, EC 2.7.1.90
   6-O-phosphonato-beta-D-fructofuranose + PPi ⇌ Phosphate + H+ + 1,6-di-O-phosphonato-beta-D-fructofuranose  (cytosol)
   Genes: aos:AXE84_11085 or avc:NCTC10951_00559

6. ATP:D-fructose 6-phosphotransferase, EC 2.7.1.1, 2.7.1.4
   ATP + D-Fructose ⇌ ADP + H+ + 6-O-phosphonato-beta-D-fructofuranose  (cytosol)
   Genes: ahw:NCTC11636_02214

7. Protein-N(pai)-phosphohistidine:sugar N(pai)-phosphotransferase, EC 2.7.1.69
   D-Fructose + Protein N-pros-phosphohistidine ⇌ D-fructose-1-phosphate + Protein histidine  (cytosol)
   Genes: aos:AXE84_03080

8. D-Fructose 1-phosphate D-glyceraldehyde-3-phosphate-lyase, EC 4.1.2.13
   D-fructose-1-phosphate ⇌ D-Glyceraldehyde + Glycerone-phosphate  (cytosol)
   Genes: ahw:NCTC11636_02053 or ard:AXF14_06135 or acq:AM609_13245

9. L-Rhamnulose-1-phosphate lactaldehyde-lyase, EC 4.1.2.19
   L-Rhamnulose 1-phosphate ⇌ L-Lactaldehyde + Glycerone-phosphate  (cytosol)
   Genes: actz:CWT12_02035

10. L-Fuculose-1-Phosphate Lactaldehyde-Lyase, EC 4.1.2.17
   L-Fuculose1-phosphate ⇌ Glycerone-phosphate + L-Lactaldehyde  (cytosol)
   Genes: rpne:NCTC8284_00979 or asla:NCTC11923_01261

11. Fructose-1-Phosphate Kinase, EC 2.7.1.56
   ATP + D-fructose-1-phosphate ⇌ ADP + H+ + D-fructose-1,6-bisphosphate  (cytosol)
   Genes: ard:AXF14_06290

12. Protein-N(pai)-phosphohistidine:sugar N(pai)-phosphotransferase, EC 2.7.1.69
   D-Mannitol + Protein N-pros-phosphohistidine ⇌ 1-O-phosphonato-D-mannitol + Protein histidine  (cytosol)
   Genes: dat:HRM2_08670

13. D-Allose-6-Phosphate Aldose-Ketose-Isomerase, EC 5.3.1.-
   D-Allose 6-phosphate ⇌ Allulose 6-phosphate  (cytosol)
   Genes: avc:NCTC10951_01262 or acto:C3V41_10930

14. L-Fucose Aldose-Ketose-Isomerase, EC 5.3.1.25, 5.3.1.3
   L-Fucose ⇌ L-Fuculose  (cytosol)
   Genes: asla:NCTC11923_01262

15. beta-D-Fructan fructohydrolase, EC 3.2.1.80
   Levan + H2O ⇌ D-Fructose  (cytosol)
   Genes: marf:CJ739_2575

16. alpha-D-Glucose aldose-ketose-isomerase, EC 5.3.1.5
   ALPHA-D-GLUCOSE ⇌ D-Fructose  (cytosol)
   Genes: actz:CWT12_10945

17. D-Mannitol:NAD+ 2-oxidoreductase, EC 1.1.1.11, 1.1.1.124, 1.1.1.138
   NAD + D-Mannitol ⇌ NADH + H+ + D-Fructose  (cytosol)
   Genes: acto:C3V41_11955

18. L-fucose:NAD+ 1-oxidoreductase, EC 1.1.1.122
   NAD + L-Fucose ⇌ L-Fucono-1,5-lactone + NADH + H+  (cytosol)
   Genes: moy:CVS54_03332

19. L-Rhamnose ketol-isomerase, EC 5.3.1.14
   alpha-L-Rhamnose ⇌ L-Rhamnulose  (cytosol)
   Genes: actz:CWT12_02050

20. ATP:L-rhamnulose 1-phosphotransferase, EC 2.7.1.5
   L-Rhamnulose + ATP ⇌ L-Rhamnulose 1-phosphate + ADP + H+  (cytosol)
   Genes: asla:NCTC11923_01263 or ard:AXF14_05755

Genes: cgt:cgR_2694, ard:AXF14_07910, asla:NCTC11923_01263, ard:AXF14_05755, acq:AM609_00080, acq:AM609_00075, ahw:NCTC11636_02035, acq:AM609_00065, aos:AXE84_03080, dat:HRM2_08670, ahw:NCTC11636_02053, ard:AXF14_06135, acq:AM609_13245, avc:NCTC10951_01262, acto:C3V41_10930, asla:NCTC11923_01262, aos:AXE84_11085, avc:NCTC10951_00559, marf:CJ739_2575, moy:CVS54_03332, ahw:NCTC11636_00156, ard:AXF14_07980, actz:CWT12_02050, actz:CWT12_10945, actz:CWT12_02035, rpne:NCTC8284_00979, asla:NCTC11923_01261, ahw:NCTC11636_02214, ard:AXF14_06290, acto:C3V41_11955, acq:AM609_09990

Subsystem: Fructose and mannose metabolism